Pathway: Metabolic pathways - Methylacidimicrobium sp. AP8 (part 2 of 6)
KEGG pathway meap01100
Organism: Methylacidimicrobium sp. AP8 (Prokaryotes > Bacteria > Verrucomicrobiota > Methylacidimicrobium)
Genes are placed on KEGG's reference pathway by orthology. The organism may not use every step.

## Lysine biosynthesis, DAP aminotransferase pathway, aspartate => lysine (module M00527, complete in this genome)
7) meso-2,6-Diaminoheptanedioate <=> L-Lysine. meso-2,6-Diaminoheptanedioate <=> L-Lysine + CO2 (R00451, EC 4.1.1.20). Catalysed by diaminopimelate decarboxylase: lysA (MTHMO_0694).

## UDP-MurNAc biosynthesis, Fru-6P => UDP-MurNAc (module M00995, complete in this genome)
1) D-Fructose 6-phosphate <=> D-Glucosamine 6-phosphate. L-Glutamine + D-Fructose 6-phosphate <=> L-Glutamate + D-Glucosamine 6-phosphate (R00768, EC 2.6.1.16). Catalysed by glutamine---fructose-6-phosphate transaminase (isomerizing): glmS (MTHMO_0143).
2) D-Glucosamine 6-phosphate <=> alpha-D-Glucosamine 1-phosphate. alpha-D-Glucosamine 1-phosphate <=> D-Glucosamine 6-phosphate (R02060, EC 5.4.2.10). Catalysed by phosphoglucosamine mutase: glmM (MTHMO_1995).
3) alpha-D-Glucosamine 1-phosphate <=> N-Acetyl-alpha-D-glucosamine 1-phosphate. Acetyl-CoA + alpha-D-Glucosamine 1-phosphate <=> CoA + N-Acetyl-alpha-D-glucosamine 1-phosphate (R05332, EC 2.3.1.157). Catalysed by bifunctional UDP-N-acetylglucosamine pyrophosphorylase / glucosamine-1-phosphate N-acetyltransferase: MTHMO_0596.
4) N-Acetyl-alpha-D-glucosamine 1-phosphate <=> UDP-N-acetyl-alpha-D-glucosamine. UTP + N-Acetyl-alpha-D-glucosamine 1-phosphate <=> Diphosphate + UDP-N-acetyl-alpha-D-glucosamine (R00416, EC 2.7.7.23). Catalysed by bifunctional UDP-N-acetylglucosamine pyrophosphorylase / glucosamine-1-phosphate N-acetyltransferase: MTHMO_0596.
5) UDP-N-acetyl-alpha-D-glucosamine <=> UDP-N-acetyl-3-(1-carboxyvinyl)-D-glucosamine. Phosphoenolpyruvate + UDP-N-acetyl-alpha-D-glucosamine <=> UDP-N-acetyl-3-(1-carboxyvinyl)-D-glucosamine + Orthophosphate (R00660, EC 2.5.1.7). Catalysed by UDP-N-acetylglucosamine 1-carboxyvinyltransferase: murA (MTHMO_0650).
6) UDP-N-acetyl-3-(1-carboxyvinyl)-D-glucosamine <=> UDP-N-acetylmuramate. UDP-N-acetylmuramate + NAD+ <=> UDP-N-acetyl-3-(1-carboxyvinyl)-D-glucosamine + NADH + H+ (R03191, EC 1.3.1.98). Catalysed by UDP-N-acetylmuramate dehydrogenase: murB (MTHMO_0699). Alternatively: UDP-N-acetylmuramate + NADP+ <=> UDP-N-acetyl-3-(1-carboxyvinyl)-D-glucosamine + NADPH + H+ (R03192, EC 1.3.1.98). Catalysed by UDP-N-acetylmuramate dehydrogenase: murB.

## Threonine biosynthesis, aspartate => homoserine => threonine (module M00018, complete in this genome)
1) L-Aspartate <=> 4-Phospho-L-aspartate. Reaction R00480 (MTHMO_0224), as in step 1 of module M00527.
2) 4-Phospho-L-aspartate <=> L-Aspartate 4-semialdehyde. Reaction R02291 (asd), as in step 2 of module M00527.
3) L-Aspartate 4-semialdehyde <=> L-Homoserine. L-Homoserine + NAD+ <=> L-Aspartate 4-semialdehyde + NADH + H+ (R01773, EC 1.1.1.3). Catalysed by homoserine dehydrogenase: thrA (MTHMO_1101). Alternatively: L-Homoserine + NADP+ <=> L-Aspartate 4-semialdehyde + NADPH + H+ (R01775, EC 1.1.1.3). Catalysed by homoserine dehydrogenase: thrA.
4) L-Homoserine <=> O-Phospho-L-homoserine. ATP + L-Homoserine <=> ADP + O-Phospho-L-homoserine (R01771, EC 2.7.1.39). Catalysed by homoserine kinase: thrB (MTHMO_2333).
5) O-Phospho-L-homoserine <=> L-Threonine. O-Phospho-L-homoserine + H2O <=> L-Threonine + Orthophosphate (R01466, EC 4.2.3.1). Catalysed by threonine synthase: thrC (MTHMO_1100), MTHMO_1429.

## Trehalose biosynthesis, D-glucose-1P => trehalose (module M00565, complete in this genome)
1) D-Glucose 1-phosphate <=> ADP-glucose. ATP + D-Glucose 1-phosphate <=> Diphosphate + ADP-glucose (R00948, EC 2.7.7.27). Catalysed by glucose-1-phosphate adenylyltransferase: glgC (MTHMO_0142).
2) ADP-glucose <=> Amylose. ADP-glucose + Amylose <=> ADP + Amylose (R02421, EC 2.4.1.21). Catalysed by starch synthase: glgA (MTHMO_0055), glgA (MTHMO_2120).
3) Amylose <=> Starch (R02110, EC 2.4.1.18). Catalysed by 1,4-alpha-glucan branching enzyme: glgB (MTHMO_1695); 1,4-alpha-glucan branching enzyme: MTHMO_0965.
4) Starch <=> Maltodextrin. Starch + n H2O <=> (n+1) Maltodextrin (R11261, EC 3.2.1.68). Catalysed by isoamylase: glgX (MTHMO_1720).
5) Maltodextrin <=> 1-alpha-D-[(1->4)-alpha-D-Glucosyl](n-1)-alpha-D-glucopyranoside (R01824, EC 5.4.99.15). Catalysed by (1->4)-alpha-D-glucan 1-alpha-D-glucosylmutase: treY (MTHMO_1722).
6) 1-alpha-D-[(1->4)-alpha-D-Glucosyl](n-1)-alpha-D-glucopyranoside <=> alpha,alpha-Trehalose. 1-alpha-D-[(1->4)-alpha-D-Glucosyl](n-1)-alpha-D-glucopyranoside + H2O <=> alpha,alpha-Trehalose + Maltodextrin (R11256, EC 3.2.1.141). Catalysed by maltooligosyltrehalose trehalohydrolase: treZ (MTHMO_1721).

## Ornithine biosynthesis, glutamate => ornithine (module M00028, complete in this genome)
1) L-Glutamate <=> N-Acetyl-L-glutamate. Acetyl-CoA + L-Glutamate <=> CoA + N-Acetyl-L-glutamate (R00259, EC 2.3.1.1). Catalysed by glutamate N-acetyltransferase / amino-acid N-acetyltransferase: argJ (MTHMO_2349); amino-acid N-acetyltransferase: MTHMO_2262.
2) N-Acetyl-L-glutamate <=> N-Acetyl-L-glutamate 5-phosphate. ATP + N-Acetyl-L-glutamate <=> ADP + N-Acetyl-L-glutamate 5-phosphate (R02649, EC 2.7.2.8). Catalysed by acetylglutamate kinase: argB (MTHMO_2348).
3) N-Acetyl-L-glutamate 5-phosphate <=> N-Acetyl-L-glutamate 5-semialdehyde. N-Acetyl-L-glutamate 5-semialdehyde + Orthophosphate + NADP+ <=> N-Acetyl-L-glutamate 5-phosphate + NADPH + H+ (R03443, EC 1.2.1.38). Catalysed by N-acetyl-gamma-glutamyl-phosphate reductase: argC (MTHMO_2350).
4) N-Acetyl-L-glutamate 5-semialdehyde <=> N-Acetylornithine. N-Acetylornithine + 2-Oxoglutarate <=> N-Acetyl-L-glutamate 5-semialdehyde + L-Glutamate (R02283, EC 2.6.1.11). Catalysed by acetylornithine/N-succinyldiaminopimelate aminotransferase: argD (MTHMO_2347).
5) N-Acetylornithine <=> L-Ornithine. N-Acetylornithine + L-Glutamate <=> L-Ornithine + N-Acetyl-L-glutamate (R02282, EC 2.3.1.35). Catalysed by glutamate N-acetyltransferase / amino-acid N-acetyltransferase: argJ.

## ADP-LDmanHep biosynthesis, sedoheptulose-7P => ADP-LDmanHep (module M00064, complete in this genome)
1) Sedoheptulose 7-phosphate <=> D-glycero-beta-D-manno-Heptose 7-phosphate (R05645, EC 5.3.1.28). Catalysed by D-sedoheptulose 7-phosphate isomerase: gmhA (MTHMO_1902).
2) D-glycero-beta-D-manno-Heptose 7-phosphate <=> D-glycero-beta-D-manno-Heptose 1,7-bisphosphate. ATP + D-glycero-beta-D-manno-Heptose 7-phosphate <=> ADP + D-glycero-beta-D-manno-Heptose 1,7-bisphosphate (R05646, EC 2.7.1.167). Catalysed by D-glycero-beta-D-manno-heptose-7-phosphate kinase: rfaE (MTHMO_1089).
3) D-glycero-beta-D-manno-Heptose 1,7-bisphosphate <=> D-glycero-beta-D-manno-Heptose 1-phosphate. D-glycero-beta-D-manno-Heptose 1,7-bisphosphate + H2O <=> D-glycero-beta-D-manno-Heptose 1-phosphate + Orthophosphate (R05647, EC 3.1.3.82). Catalysed by D-glycero-D-manno-heptose 1,7-bisphosphate phosphatase: MTHMO_1088.
4) D-glycero-beta-D-manno-Heptose 1-phosphate <=> ADP-D-glycero-beta-D-manno-heptose. ATP + D-glycero-beta-D-manno-Heptose 1-phosphate <=> Diphosphate + ADP-D-glycero-beta-D-manno-heptose (R05644, EC 2.7.7.70). Catalysed by D-glycero-beta-D-manno-heptose 1-phosphate adenylyltransferase: MTHMO_0709.
5) ADP-D-glycero-beta-D-manno-heptose <=> ADP-L-glycero-beta-D-manno-heptose (R05176, EC 5.1.3.20). Catalysed by ADP-L-glycero-D-manno-heptose 6-epimerase: MTHMO_1291.

## NAD biosynthesis, aspartate => quinolinate => NAD (module M00115, complete in this genome)
1) L-Aspartate <=> Iminoaspartate. L-Aspartate + Oxygen <=> Iminoaspartate + Hydrogen peroxide (R00481, EC 1.4.3.16). Catalysed by L-aspartate oxidase: nadB (MTHMO_0557).
2) Iminoaspartate <=> Quinolinate. Quinolinate + 2 H2O + Orthophosphate <=> Iminoaspartate + Glycerone phosphate (R04292, EC 2.5.1.72). Catalysed by quinolinate synthase: nadA (MTHMO_0018).
3) Quinolinate <=> Nicotinate D-ribonucleotide. Nicotinate D-ribonucleotide + Diphosphate + CO2 <=> Quinolinate + 5-Phospho-alpha-D-ribose 1-diphosphate (R03348, EC 2.4.2.19). Catalysed by nicotinate-nucleotide pyrophosphorylase (carboxylating): nadC (MTHMO_2332).
4) Nicotinate D-ribonucleotide <=> Deamino-NAD+. ATP + Nicotinate D-ribonucleotide <=> Diphosphate + Deamino-NAD+ (R03005, EC 2.7.7.18). Catalysed by nicotinate-nucleotide adenylyltransferase: nadD (MTHMO_1770).
5) Deamino-NAD+ <=> NAD+. ATP + Deamino-NAD+ + L-Glutamine + H2O <=> AMP + Diphosphate + NAD+ + L-Glutamate (R00257, EC 6.3.5.1). Catalysed by NAD+ synthase (glutamine-hydrolysing): MTHMO_1547.

## Biotin biosynthesis, pimeloyl-ACP/CoA => biotin (module M00123, complete in this genome)
1) Pimeloyl-[acyl-carrier protein] <=> 8-Amino-7-oxononanoate. Pimeloyl-[acyl-carrier protein] + L-Alanine <=> 8-Amino-7-oxononanoate + Acyl-carrier protein + CO2 (R10124, EC 2.3.1.47). Catalysed by 8-amino-7-oxononanoate synthase: bioF (MTHMO_0957).
2) New starting compound: Pimeloyl-CoA <=> 8-Amino-7-oxononanoate. Pimeloyl-CoA + L-Alanine <=> 8-Amino-7-oxononanoate + CoA + CO2 (R03210, EC 2.3.1.47). Catalysed by 8-amino-7-oxononanoate synthase: bioF.
3) 8-Amino-7-oxononanoate <=> 7,8-Diaminononanoate. S-Adenosyl-L-methionine + 8-Amino-7-oxononanoate <=> S-Adenosyl-4-methylthio-2-oxobutanoate + 7,8-Diaminononanoate (R03231, EC 2.6.1.62). Catalysed by adenosylmethionine---8-amino-7-oxononanoate aminotransferase: bioA (MTHMO_0958).
4) 7,8-Diaminononanoate <=> Dethiobiotin. ATP + 7,8-Diaminononanoate + CO2 <=> ADP + Orthophosphate + Dethiobiotin (R03182, EC 6.3.3.3). Catalysed by dethiobiotin synthetase: bioD (MTHMO_1571).
5) Dethiobiotin <=> Biotin. Dethiobiotin + Sulfur donor + 2 S-Adenosyl-L-methionine + 2 e- + 2 H+ <=> Biotin + 2 L-Methionine + 2 5'-Deoxyadenosine (R01078, EC 2.8.1.6). Catalysed by biotin synthase: MTHMO_1126, bioB (MTHMO_1156).

## Assimilatory sulfate reduction, sulfate => H2S (module M00176, complete in this genome)
1) Sulfate <=> Adenylyl sulfate. ATP + Sulfate <=> Diphosphate + Adenylyl sulfate (R00529, EC 2.7.7.4). Catalysed by bifunctional enzyme CysN/CysC: cysC (MTHMO_1922); sulfate adenylyltransferase subunit 2: cysD (MTHMO_1921).
2) Adenylyl sulfate <=> 3'-Phosphoadenylyl sulfate. ATP + Adenylyl sulfate <=> ADP + 3'-Phosphoadenylyl sulfate (R00509, EC 2.7.1.25). Catalysed by bifunctional enzyme CysN/CysC: cysC.
3) 3'-Phosphoadenylyl sulfate <=> Sulfite. Thioredoxin + 3'-Phosphoadenylyl sulfate <=> Thioredoxin disulfide + Sulfite + Adenosine 3',5'-bisphosphate (R02021, EC 1.8.4.8). Catalysed by phosphoadenosine phosphosulfate reductase: cysH (MTHMO_1920).
4) Sulfite <=> Hydrogen sulfide. Hydrogen sulfide + 3 NADP+ + 3 H2O <=> Sulfite + 3 NADPH + 3 H+ (R00858, EC 1.8.1.2). Catalysed by sulfite reductase (NADPH) flavoprotein alpha-component: cysJ (MTHMO_0812). Alternatively: Hydrogen sulfide + 6 Oxidized ferredoxin + 3 H2O <=> Sulfite + 6 Reduced ferredoxin + 6 H+ (R00859, EC 1.8.7.1). Catalysed by sulfite reductase (ferredoxin): cysI (MTHMO_0862).

## Molybdenum cofactor biosynthesis, GTP => molybdenum cofactor (module M00880, complete in this genome)
1) GTP <=> (8S)-3',8-Cyclo-7,8-dihydroguanosine 5'-triphosphate. GTP + S-Adenosyl-L-methionine + Reduced acceptor <=> (8S)-3',8-Cyclo-7,8-dihydroguanosine 5'-triphosphate + 5'-Deoxyadenosine + L-Methionine + Acceptor (R09394, EC 4.1.99.22). Catalysed by GTP 3',8-cyclase: moaA (MTHMO_1925).
2) (8S)-3',8-Cyclo-7,8-dihydroguanosine 5'-triphosphate <=> Precursor Z. (8S)-3',8-Cyclo-7,8-dihydroguanosine 5'-triphosphate + H2O <=> Precursor Z + Diphosphate (R11372, EC 4.6.1.17). Catalysed by cyclic pyranopterin monophosphate synthase: moaC (MTHMO_0089).
3) Precursor Z <=> Molybdopterin. Precursor Z + 2 Thiocarboxy-[sulfur-carrier protein] <=> Molybdopterin + 2 Sulfur-carrier protein (R09395, EC 2.8.1.12). Catalysed by molybdopterin synthase catalytic subunit: moaE (MTHMO_1923).
4) Molybdopterin <=> Adenylated molybdopterin. ATP + Molybdopterin <=> Diphosphate + Adenylated molybdopterin (R09726, EC 2.7.7.75). Catalysed by molybdopterin adenylyltransferase: mog (MTHMO_0090).
5) Adenylated molybdopterin <=> Molybdoenzyme molybdenum cofactor. Adenylated molybdopterin + Molybdate <=> Molybdoenzyme molybdenum cofactor + AMP + H2O (R09735, EC 2.10.1.1). Catalysed by molybdopterin molybdotransferase: MTHMO_0088, MTHMO_1070.

## GABA (gamma-Aminobutyrate) shunt (module M00027, complete in this genome)
1) L-Glutamate <=> 4-Aminobutanoate. L-Glutamate <=> 4-Aminobutanoate + CO2 (R00261, EC 4.1.1.15). Catalysed by glutamate decarboxylase: gadA (MTHMO_0057).
2) 4-Aminobutanoate <=> Succinate semialdehyde. 4-Aminobutanoate + 2-Oxoglutarate <=> Succinate semialdehyde + L-Glutamate (R01648, EC 2.6.1.19). Catalysed by 4-aminobutyrate aminotransferase / (S)-3-amino-2-methylpropionate transaminase / 5-aminovalerate transaminase: MTHMO_1743.
3) Succinate semialdehyde <=> Succinate. Succinate semialdehyde + NAD+ + H2O <=> Succinate + NADH + H+ (R00713, EC 1.2.1.16). Catalysed by succinate-semialdehyde dehydrogenase / glutarate-semialdehyde dehydrogenase: davD (MTHMO_0498). Alternatively: Succinate semialdehyde + NADP+ + H2O <=> Succinate + NADPH + H+ (R00714, EC 1.2.1.16, 1.2.1.79). Catalysed by succinate-semialdehyde dehydrogenase / glutarate-semialdehyde dehydrogenase: davD.

## C1-unit interconversion, prokaryotes (module M00140, complete in this genome)
1) Tetrahydrofolate <=> 5,10-Methylenetetrahydrofolate. 5,10-Methylenetetrahydrofolate + Glycine + H2O <=> Tetrahydrofolate + L-Serine (R00945, EC 2.1.2.1). Catalysed by glycine hydroxymethyltransferase: glyA (MTHMO_0913).
2) 5,10-Methylenetetrahydrofolate <=> 5,10-Methenyltetrahydrofolate. 5,10-Methylenetetrahydrofolate + NADP+ <=> 5,10-Methenyltetrahydrofolate + NADPH (R01220, EC 1.5.1.5). Catalysed by methylenetetrahydrofolate dehydrogenase (NADP+) / methenyltetrahydrofolate cyclohydrolase: folD (MTHMO_0721).
3) 5,10-Methenyltetrahydrofolate <=> 10-Formyltetrahydrofolate. 5,10-Methenyltetrahydrofolate + H2O <=> 10-Formyltetrahydrofolate + H+ (R01655, EC 3.5.4.9). Catalysed by methylenetetrahydrofolate dehydrogenase (NADP+) / methenyltetrahydrofolate cyclohydrolase: folD.
4) 10-Formyltetrahydrofolate <=> Tetrahydrofolate. Tetrahydrofolate + Formate + ATP <=> ADP + Orthophosphate + 10-Formyltetrahydrofolate (R00943, EC 6.3.4.3). Catalysed by formate--tetrahydrofolate ligase: fhs (MTHMO_2088).

## Glycine cleavage system (module M00621, complete in this genome)
1) Glycine + Lipoylprotein <=> [Protein]-S8-aminomethyldihydrolipoyllysine + CO2 (R03425, EC 1.4.4.2). Catalysed by glycine cleavage system P protein (glycine dehydrogenase): gcvP (MTHMO_0128).
2) [Protein]-S8-aminomethyldihydrolipoyllysine + Tetrahydrofolate <=> Dihydrolipoylprotein + 5,10-Methylenetetrahydrofolate + Ammonia (R04125, EC 2.1.2.10). Catalysed by glycine cleavage system T protein (aminomethyltransferase): gcvT (MTHMO_0130).
3) Dihydrolipoylprotein <=> Lipoylprotein. Dihydrolipoylprotein + NAD+ <=> Lipoylprotein + NADH + H+ (R03815, EC 1.8.1.4). Catalysed by dihydrolipoyl dehydrogenase: MTHMO_1578, lpd, MTHMO_2227.
4) From the substrate of step 2: Glycine + Tetrahydrofolate <=> Ammonia + 5,10-Methylenetetrahydrofolate. Glycine + Tetrahydrofolate + NAD+ <=> 5,10-Methylenetetrahydrofolate + Ammonia + CO2 + NADH + H+ (R01221, EC 1.4.1.27). Catalysed by glycine cleavage system P protein (glycine dehydrogenase): gcvP; dihydrolipoyl dehydrogenase: MTHMO_1578, lpd, MTHMO_2227; glycine cleavage system T protein (aminomethyltransferase): gcvT; glycine cleavage system H protein: gcvH (MTHMO_0129).

## Leucine biosynthesis, 2-oxoisovalerate => 2-oxoisocaproate (module M00432, complete in this genome)
1) 3-Methyl-2-oxobutanoic acid + Acetyl-CoA <=> alpha-Isopropylmalate. alpha-Isopropylmalate + CoA <=> Acetyl-CoA + 3-Methyl-2-oxobutanoic acid + H2O (R01213, EC 2.3.3.13). Catalysed by 2-isopropylmalate synthase: cimA (MTHMO_2070), leuA (MTHMO_2104).
2) alpha-Isopropylmalate => (2R,3S)-3-Isopropylmalate. alpha-Isopropylmalate <=> 2-Isopropylmaleate + H2O (R03968, EC 4.2.1.33). Catalysed by 3-isopropylmalate/(R)-2-methylmalate dehydratase large subunit: leuC (MTHMO_1099); 3-isopropylmalate/(R)-2-methylmalate dehydratase small subunit: leuD (MTHMO_0979). Then: (2R,3S)-3-Isopropylmalate <=> 2-Isopropylmaleate + H2O (R04001, EC 4.2.1.33). Catalysed by 3-isopropylmalate/(R)-2-methylmalate dehydratase large subunit: leuC; 3-isopropylmalate/(R)-2-methylmalate dehydratase small subunit: leuD.
3) (2R,3S)-3-Isopropylmalate <=> 4-Methyl-2-oxopentanoate. (2R,3S)-3-Isopropylmalate + NAD+ <=> (2S)-2-Isopropyl-3-oxosuccinate + NADH + H+ (R04426, EC 1.1.1.85). Catalysed by 3-isopropylmalate dehydrogenase: leuB (MTHMO_0978). Then: 4-Methyl-2-oxopentanoate + CO2 <=> (2S)-2-Isopropyl-3-oxosuccinate (R01652). Non-enzymatic.

## Fatty acid biosynthesis, initiation (module M00082, complete in this genome)
1) Acetyl-CoA <=> Malonyl-CoA. ATP + Acetyl-CoA + HCO3- <=> ADP + Orthophosphate + Malonyl-CoA (R00742, EC 6.4.1.2). Catalysed by acetyl-CoA carboxylase, biotin carboxylase subunit: pycA (MTHMO_1880); acetyl-CoA carboxylase carboxyl transferase subunit alpha: accA (MTHMO_0521); acetyl-CoA carboxylase carboxyl transferase subunit beta: accD (MTHMO_0518); acetyl-CoA carboxylase biotin carboxyl carrier protein: accB (MTHMO_1072).
2) Malonyl-CoA <=> Malonyl-[acyl-carrier protein]. Malonyl-CoA + Acyl-carrier protein <=> CoA + Malonyl-[acyl-carrier protein] (R01626, EC 2.3.1.39). Catalysed by [acyl-carrier-protein] S-malonyltransferase: MTHMO_0658.
3) From the substrate of step 1: Acetyl-CoA <=> Acetyl-[acyl-carrier protein]. Reaction R01624. No gene is listed for this step.
4) Acetyl-[acyl-carrier protein] + Malonyl-[acyl-carrier protein] <=> Acetoacetyl-[acp]. Reaction R04355 (fabF, MTHMO_1128), as in step 1 of module M00083.
- Alternative to steps 3-4: Acetyl-CoA + Malonyl-[acyl-carrier protein] <=> Acetoacetyl-[acp]. Acetyl-CoA + Malonyl-[acyl-carrier protein] <=> Acetoacetyl-[acp] + CoA + CO2 (R10707, EC 2.3.1.180). Catalysed by 3-oxoacyl-[acyl-carrier-protein] synthase III: fabH (MTHMO_1175).

## Proline biosynthesis, glutamate => proline (module M00015, complete in this genome)
1) L-Glutamate <=> L-Glutamyl 5-phosphate. ATP + L-Glutamate <=> ADP + L-Glutamyl 5-phosphate (R00239, EC 2.7.2.11). Catalysed by glutamate 5-kinase: proB (MTHMO_0723).
2) L-Glutamyl 5-phosphate <=> L-Glutamate 5-semialdehyde. L-Glutamate 5-semialdehyde + Orthophosphate + NADP+ <=> L-Glutamyl 5-phosphate + NADPH + H+ (R03313, EC 1.2.1.41). Catalysed by glutamate-5-semialdehyde dehydrogenase: proA (MTHMO_0724).
3) L-Glutamate 5-semialdehyde <=> (S)-1-Pyrroline-5-carboxylate. L-Glutamate 5-semialdehyde <=> (S)-1-Pyrroline-5-carboxylate + H2O (R03314). Non-enzymatic.
4) (S)-1-Pyrroline-5-carboxylate <=> L-Proline. L-Proline + NADP+ <=> (S)-1-Pyrroline-5-carboxylate + NADPH + H+ (R01251, EC 1.5.1.2). Catalysed by pyrroline-5-carboxylate reductase: proC (MTHMO_0187).

## Assimilatory nitrate reduction, nitrate => ammonia (module M00531, complete in this genome)
1) Nitrate <=> Nitrite. Nitrite + Acceptor + H2O <=> Nitrate + Reduced acceptor (R00798, EC 1.7.99.-). Catalysed by assimilatory nitrate reductase catalytic subunit: MTHMO_1029.
2) Nitrite <=> Ammonia. Ammonia + 3 NAD+ + 2 H2O <=> Nitrite + 3 NADH + 3 H+ (R00787, EC 1.7.1.4). Catalysed by nitrite reductase [NAD(P)H] small subunit: MTHMO_1027; nitrite reductase [NAD(P)H] large subunit: nirB (MTHMO_1028). Alternatively: Ammonia + 3 NADP+ + 2 H2O <=> Nitrite + 3 NADPH + 3 H+ (R00789, EC 1.7.1.4). Catalysed by nitrite reductase [NAD(P)H] small subunit: MTHMO_1027; nitrite reductase [NAD(P)H] large subunit: nirB.

## Phosphatidylethanolamine (PE) biosynthesis, PA => PS => PE (module M00093, complete in this genome)
1) Phosphatidate <=> CDP-diacylglycerol. CTP + Phosphatidate <=> Diphosphate + CDP-diacylglycerol (R01799, EC 2.7.7.41). Catalysed by phosphatidate cytidylyltransferase: MTHMO_0022.
2) CDP-diacylglycerol <=> Phosphatidylserine. CDP-diacylglycerol + L-Serine <=> CMP + Phosphatidylserine (R01800, EC 2.7.8.8). Catalysed by CDP-diacylglycerol---serine O-phosphatidyltransferase: MTHMO_0024.
3) Phosphatidylserine <=> Phosphatidylethanolamine. Phosphatidylserine <=> Phosphatidylethanolamine + CO2 (R02055, EC 4.1.1.65). Catalysed by phosphatidylserine decarboxylase: psd (MTHMO_0023).

## Arginine biosynthesis, ornithine => arginine (module M00844, complete in this genome)
1) Carbamoyl phosphate + L-Ornithine <=> L-Citrulline. Carbamoyl phosphate + L-Ornithine <=> Orthophosphate + L-Citrulline (R01398, EC 2.1.3.3). Catalysed by ornithine carbamoyltransferase: arcB (MTHMO_2346).
2) L-Citrulline + L-Aspartate <=> N-(L-Arginino)succinate. ATP + L-Citrulline + L-Aspartate <=> AMP + Diphosphate + N-(L-Arginino)succinate (R01954, EC 6.3.4.5). Catalysed by argininosuccinate synthase: argG (MTHMO_1417).
3) N-(L-Arginino)succinate <=> L-Arginine + Fumarate. N-(L-Arginino)succinate <=> Fumarate + L-Arginine (R01086, EC 4.3.2.1). Catalysed by argininosuccinate lyase: argH (MTHMO_2313).

## Cysteine biosynthesis, serine => cysteine (module M00021, complete in this genome)
1) L-Serine <=> O-Acetyl-L-serine. L-Serine + Acetyl-CoA <=> O-Acetyl-L-serine + CoA (R00586, EC 2.3.1.30). Catalysed by serine O-acetyltransferase: srpH (MTHMO_2368).
2) O-Acetyl-L-serine + Hydrogen sulfide <=> L-Cysteine. O-Acetyl-L-serine + Hydrogen sulfide <=> L-Cysteine + Acetate (R00897, EC 2.5.1.47). Catalysed by cysteine synthase: cysK (MTHMO_2207).

## Methane oxidation, methanotroph, methane => formaldehyde (module M00174, complete in this genome)
1) Methane <=> Methanol. Methane + Hydroquinone + Oxygen <=> Methanol + Quinone + H2O (R09518, EC 1.14.18.3). Catalysed by methane monooxygenase subunit A: pmoA1 (MTHMO_0894), pmoA2 (MTHMO_0897); methane/ammonia monooxygenase subunit B: pmoB1 (MTHMO_0895), pmoB2 (MTHMO_0898); methane/ammonia monooxygenase subunit C: pmoC1 (MTHMO_0893), pmoC2 (MTHMO_0896).
2) Methanol <=> Formaldehyde. Methanol + 2 Ferricytochrome cL <=> Formaldehyde + 2 Ferrocytochrome cL + 2 H+ (R01146, EC 1.1.2.10). Catalysed by lanthanide-dependent methanol dehydrogenase: xoxF1 (MTHMO_1700), xoxF2 (MTHMO_1756).

## Proline degradation, proline => glutamate (module M00970, complete in this genome)
1) L-Proline <=> (S)-1-Pyrroline-5-carboxylate. L-Proline + Quinone <=> (S)-1-Pyrroline-5-carboxylate + Hydroquinone (R01253, EC 1.5.5.2). Catalysed by RHH-type transcriptional regulator, proline utilization regulon repressor / proline dehydrogenase / delta 1-pyrroline-5-carboxylate dehydrogenase: MTHMO_1307.
2) (S)-1-Pyrroline-5-carboxylate <=> L-Glutamate 5-semialdehyde. L-Glutamate 5-semialdehyde <=> (S)-1-Pyrroline-5-carboxylate + H2O (R03314). Non-enzymatic.
3) L-Glutamate 5-semialdehyde <=> L-Glutamate. L-Glutamate 5-semialdehyde + NADP+ + H2O <=> L-Glutamate + NADPH + H+ (R13148, EC 1.2.1.88). Catalysed by RHH-type transcriptional regulator, proline utilization regulon repressor / proline dehydrogenase / delta 1-pyrroline-5-carboxylate dehydrogenase: MTHMO_1307.

## UDP-GlcA/GalA biosynthesis, UDP-Glc => UDP-GlcA => UDP-GalA (module M00999, complete in this genome)
1) UDP-glucose <=> UDP-glucuronate. UDP-glucose + H2O + 2 NAD+ <=> UDP-glucuronate + 2 NADH + 2 H+ (R00286, EC 1.1.1.22). Catalysed by UDPglucose 6-dehydrogenase: tuaD (MTHMO_0019).
2) UDP-glucuronate <=> UDP-D-galacturonate (R01385, EC 5.1.3.6). Catalysed by UDP-glucuronate 4-epimerase: capI (MTHMO_1918).

## Tetrahydrofolate biosynthesis, GTP => THF (module M00126, partly present)
1) GTP <=> Formamidopyrimidine nucleoside triphosphate. GTP + H2O <=> Formamidopyrimidine nucleoside triphosphate (R00428, EC 3.5.4.16). Catalysed by GTP cyclohydrolase IB: folE (MTHMO_2231).
2) Formamidopyrimidine nucleoside triphosphate <=> 2,5-Diaminopyrimidine nucleoside triphosphate. Formamidopyrimidine nucleoside triphosphate + H2O <=> 2,5-Diaminopyrimidine nucleoside triphosphate + Formate (R05046, EC 3.5.4.16). Catalysed by GTP cyclohydrolase IB: folE.
3) 2,5-Diaminopyrimidine nucleoside triphosphate <=> 2,5-Diamino-6-(5'-triphosphoryl-3',4'-trihydroxy-2'-oxopentyl)-amino-4-oxopyrimidine (R05048, EC 3.5.4.16). Catalysed by GTP cyclohydrolase IB: folE.
4) 2,5-Diamino-6-(5'-triphosphoryl-3',4'-trihydroxy-2'-oxopentyl)-amino-4-oxopyrimidine <=> 7,8-Dihydroneopterin 3'-triphosphate. 7,8-Dihydroneopterin 3'-triphosphate + H2O <=> 2,5-Diamino-6-(5'-triphosphoryl-3',4'-trihydroxy-2'-oxopentyl)-amino-4-oxopyrimidine (R04639, EC 3.5.4.16). Catalysed by GTP cyclohydrolase IB: folE.
5) 7,8-Dihydroneopterin 3'-triphosphate <=> Dihydroneopterin phosphate. Reaction R04638. No gene is listed for this step.
6) Dihydroneopterin phosphate <=> 7,8-Dihydroneopterin. Reaction R04621. No gene is listed for this step.
- Alternative to steps 5-6: 7,8-Dihydroneopterin 3'-triphosphate <=> 7,8-Dihydroneopterin. 7,8-Dihydroneopterin 3'-triphosphate + 3 H2O <=> 7,8-Dihydroneopterin + 3 Orthophosphate (R04620, EC 3.1.3.1). Catalysed by alkaline phosphatase D: phoD (MTHMO_1631).
7) 7,8-Dihydroneopterin <=> 6-(Hydroxymethyl)-7,8-dihydropterin. 7,8-Dihydroneopterin <=> Glycolaldehyde + 6-(Hydroxymethyl)-7,8-dihydropterin (R03504, EC 4.1.2.25). Catalysed by 7,8-dihydroneopterin aldolase/epimerase/oxygenase: MTHMO_1740.
8) 6-(Hydroxymethyl)-7,8-dihydropterin <=> 6-Hydroxymethyl-7,8-dihydropterin diphosphate. ATP + 6-(Hydroxymethyl)-7,8-dihydropterin <=> AMP + 6-Hydroxymethyl-7,8-dihydropterin diphosphate (R03503, EC 2.7.6.3). Catalysed by 2-amino-4-hydroxy-6-hydroxymethyldihydropteridine diphosphokinase: folK (MTHMO_1901).
9) From the product of step 7: 6-(Hydroxymethyl)-7,8-dihydropterin <=> Dihydropteroate. 6-(Hydroxymethyl)-7,8-dihydropterin + 4-Aminobenzoate <=> Dihydropteroate + H2O (R03066, EC 2.5.1.15). Catalysed by dihydropteroate synthase: folP (MTHMO_1998), MTHMO_2356.
10) From the product of step 8: 6-Hydroxymethyl-7,8-dihydropterin diphosphate <=> Dihydropteroate. 6-Hydroxymethyl-7,8-dihydropterin diphosphate + 4-Aminobenzoate <=> Diphosphate + Dihydropteroate (R03067, EC 2.5.1.15). Catalysed by dihydropteroate synthase: folP, MTHMO_2356.
11) Dihydropteroate <=> Dihydrofolate. ATP + Dihydropteroate + L-Glutamate <=> ADP + Orthophosphate + Dihydrofolate (R02237, EC 6.3.2.12, 6.3.2.17). Catalysed by dihydrofolate synthase / folylpolyglutamate synthase: folC (MTHMO_0307).
12) Dihydrofolate <=> Tetrahydrofolate. Reaction R00936 or R00939. No gene is listed for this step.

## Histidine biosynthesis, PRPP => histidine (module M00026, partly present)
1) 5-Phospho-alpha-D-ribose 1-diphosphate <=> 1-(5-Phospho-D-ribosyl)-ATP. 1-(5-Phospho-D-ribosyl)-ATP + Diphosphate <=> ATP + 5-Phospho-alpha-D-ribose 1-diphosphate (R01071, EC 2.4.2.17). Catalysed by ATP phosphoribosyltransferase: hisG (MTHMO_0730).
2) 1-(5-Phospho-D-ribosyl)-ATP <=> Phosphoribosyl-AMP. Reaction R04035. No gene is listed for this step.
3) Phosphoribosyl-AMP <=> 5-(5-Phospho-D-ribosylaminoformimino)-1-(5-phosphoribosyl)-imidazole-4-carboxamide. Phosphoribosyl-AMP + H2O <=> 5-(5-Phospho-D-ribosylaminoformimino)-1-(5-phosphoribosyl)-imidazole-4-carboxamide (R04037, EC 3.5.4.19). Catalysed by phosphoribosyl-AMP cyclohydrolase: hisI (MTHMO_0078).
4) 5-(5-Phospho-D-ribosylaminoformimino)-1-(5-phosphoribosyl)-imidazole-4-carboxamide <=> N-(5'-Phospho-D-1'-ribulosylformimino)-5-amino-1-(5''-phospho-D-ribosyl)-4-imidazolecarboxamide (R04640, EC 5.3.1.16). Catalysed by phosphoribosylformimino-5-aminoimidazole carboxamide ribotide isomerase: hisA (MTHMO_2016).
5) N-(5'-Phospho-D-1'-ribulosylformimino)-5-amino-1-(5''-phospho-D-ribosyl)-4-imidazolecarboxamide <=> D-erythro-1-(Imidazol-4-yl)glycerol 3-phosphate. N-(5'-Phospho-D-1'-ribulosylformimino)-5-amino-1-(5''-phospho-D-ribosyl)-4-imidazolecarboxamide + L-Glutamine <=> D-erythro-1-(Imidazol-4-yl)glycerol 3-phosphate + 1-(5'-Phosphoribosyl)-5-amino-4-imidazolecarboxamide + L-Glutamate (R04558, EC 4.3.2.10). Catalysed by imidazole glycerol-phosphate synthase subunit HisF: hisF (MTHMO_1981); imidazole glycerol-phosphate synthase subunit HisH: hisH (MTHMO_2015).
6) D-erythro-1-(Imidazol-4-yl)glycerol 3-phosphate <=> 3-(Imidazol-4-yl)-2-oxopropyl phosphate. D-erythro-1-(Imidazol-4-yl)glycerol 3-phosphate <=> 3-(Imidazol-4-yl)-2-oxopropyl phosphate + H2O (R03457, EC 4.2.1.19). Catalysed by imidazoleglycerol-phosphate dehydratase: hisB (MTHMO_2357).
7) 3-(Imidazol-4-yl)-2-oxopropyl phosphate <=> L-Histidinol phosphate. L-Histidinol phosphate + 2-Oxoglutarate <=> 3-(Imidazol-4-yl)-2-oxopropyl phosphate + L-Glutamate (R03243, EC 2.6.1.9). Catalysed by histidinol-phosphate aminotransferase: hisC (MTHMO_0016), hisC (MTHMO_1943).
8) L-Histidinol phosphate <=> L-Histidinol. L-Histidinol phosphate + H2O <=> L-Histidinol + Orthophosphate (R03013, EC 3.1.3.15). Catalysed by histidinol-phosphatase (PHP family): his (MTHMO_0339), hisK (MTHMO_0376).
9) L-Histidinol <=> L-Histidinal. L-Histidinol + NAD+ <=> L-Histidinal + NADH + H+ (R03012, EC 1.1.1.23). Catalysed by histidinol dehydrogenase: hisD (MTHMO_2196).
10) L-Histidinal <=> L-Histidine. L-Histidinal + H2O + NAD+ <=> L-Histidine + NADH + H+ (R01163, EC 1.1.1.23). Catalysed by histidinol dehydrogenase: hisD.

## Lysine biosynthesis, succinyl-DAP pathway, aspartate => lysine (module M00016, partly present)
1) L-Aspartate <=> 4-Phospho-L-aspartate. Reaction R00480 (MTHMO_0224), as in step 1 of module M00527.
2) 4-Phospho-L-aspartate <=> L-Aspartate 4-semialdehyde. Reaction R02291 (asd), as in step 2 of module M00527.
3) L-Aspartate 4-semialdehyde <=> (2S,4S)-4-Hydroxy-2,3,4,5-tetrahydrodipicolinate. Reaction R10147 (dapA), as in step 3 of module M00527.
4) (2S,4S)-4-Hydroxy-2,3,4,5-tetrahydrodipicolinate <=> 2,3,4,5-Tetrahydrodipicolinate. Reaction R04198 (dapB), as in step 4 of module M00527. Alternatively: Reaction R04199 (dapB), as in step 4 of module M00527.
